A KEGG organism pathway
Organism: Salmonella enterica subsp. enterica serovar Heidelberg CFSAN002069 (Prokaryotes > Bacteria > Enterobacteria > Salmonella)
Projected from a reference pathway through KEGG orthologs, so not all of it need apply to this organism.
Only part of this genome's gene assignments is listed here.

Reaction sequence 1:
Step 1: Pyruvate + Thiamin diphosphate => 2-(alpha-Hydroxyethyl)thiamine diphosphate. Pyruvate + Thiamin diphosphate <=> 2-(alpha-Hydroxyethyl)thiamine diphosphate + CO2 (R00014, EC 1.2.4.1). Catalysed by pyruvate dehydrogenase E1 component: aceE (CFSAN002069_08460).
Step 2: 2-(alpha-Hydroxyethyl)thiamine diphosphate + Enzyme N6-(lipoyl)lysine <=> [Dihydrolipoyllysine-residue acetyltransferase] S-acetyldihydrolipoyllysine + Thiamin diphosphate (R03270, EC 1.2.4.1). Catalysed by pyruvate dehydrogenase E1 component: aceE.
Step 3: [Dihydrolipoyllysine-residue acetyltransferase] S-acetyldihydrolipoyllysine => Acetyl-CoA + Enzyme N6-(dihydrolipoyl)lysine. Acetyl-CoA + Enzyme N6-(dihydrolipoyl)lysine <=> CoA + [Dihydrolipoyllysine-residue acetyltransferase] S-acetyldihydrolipoyllysine (R02569, EC 2.3.1.12). Catalysed by pyruvate dehydrogenase E2 component (dihydrolipoyllysine-residue acetyltransferase): aceF (CFSAN002069_08455).
- Alternative to steps 1-3: Pyruvate => Acetyl-CoA. Pyruvate + CoA + NAD+ <=> Acetyl-CoA + CO2 + NADH + H+ (R00209, EC 1.2.1.104). Catalysed by pyruvate dehydrogenase E1 component: aceE; dihydrolipoyl dehydrogenase: CFSAN002069_08450; pyruvate dehydrogenase E2 component (dihydrolipoyllysine-residue acetyltransferase): aceF. Alternatively: 2 Reduced ferredoxin + Acetyl-CoA + CO2 + 2 H+ <=> 2 Oxidized ferredoxin + Pyruvate + CoA (R01196, EC 1.2.7.1). Catalysed by pyruvate-ferredoxin/flavodoxin oxidoreductase: CFSAN002069_00710. Alternatively: Pyruvate + CoA + Oxidized flavodoxin <=> Acetyl-CoA + CO2 + Reduced flavodoxin (R10866, EC 1.2.8.1). Catalysed by pyruvate-ferredoxin/flavodoxin oxidoreductase: CFSAN002069_00710.
Step 4: Enzyme N6-(dihydrolipoyl)lysine <=> Enzyme N6-(lipoyl)lysine. Enzyme N6-(dihydrolipoyl)lysine + NAD+ <=> Enzyme N6-(lipoyl)lysine + NADH + H+ (R07618, EC 1.8.1.4). Catalysed by dihydrolipoyl dehydrogenase: CFSAN002069_08450.

Reaction sequence 2:
Step 1: Octanoyl-[acp] => [Lipoyl-carrier protein E2]-N6-octanoyl-L-lysine. Octanoyl-[acp] + Lipoyl-carrier protein E2 <=> [Lipoyl-carrier protein E2]-N6-octanoyl-L-lysine + Acyl-carrier protein (R12427, EC 2.3.1.181). Catalysed by lipoyl(octanoyl) transferase: CFSAN002069_05670.
Step 2: [Lipoyl-carrier protein E2]-N6-octanoyl-L-lysine => Enzyme N6-(dihydrolipoyl)lysine. [Lipoyl-carrier protein E2]-N6-octanoyl-L-lysine + [Fe-S] cluster scaffold protein carrying a [4Fe-4S]2+ cluster + 2 S-Adenosyl-L-methionine + 2 Reduced [2Fe-2S] ferredoxin + 8 H+ <=> Enzyme N6-(dihydrolipoyl)lysine + [Fe-S] cluster scaffold protein + 2 Hydrogen sulfide + 4 Fe2+ + 2 L-Methionine + 2 5'-Deoxyadenosine + 2 Oxidized [2Fe-2S] ferredoxin (R12423, EC 2.8.1.8). Catalysed by lipoyl synthase: CFSAN002069_05680.
Step 3: From the substrate of step 1: Octanoyl-[acp] => [Glycine cleavage system H]-N6-octanoyl-L-lysine. Octanoyl-[acp] + Glycine cleavage system H <=> [Glycine cleavage system H]-N6-octanoyl-L-lysine + Acyl-carrier protein (R12428, EC 2.3.1.181). Catalysed by lipoyl(octanoyl) transferase: CFSAN002069_05670.
Step 4: [Glycine cleavage system H]-N6-octanoyl-L-lysine => Dihydrolipoylprotein. [Glycine cleavage system H]-N6-octanoyl-L-lysine + [Fe-S] cluster scaffold protein carrying a [4Fe-4S]2+ cluster + 2 S-Adenosyl-L-methionine + 2 Reduced [2Fe-2S] ferredoxin + 8 H+ <=> Dihydrolipoylprotein + [Fe-S] cluster scaffold protein + 2 Hydrogen sulfide + 4 Fe2+ + 2 L-Methionine + 2 5'-Deoxyadenosine + 2 Oxidized [2Fe-2S] ferredoxin (R12424, EC 2.8.1.8). Catalysed by lipoyl synthase: CFSAN002069_05680.

Reaction sequence 3:
Step 1: Glycine + Lipoylprotein <=> [Protein]-S8-aminomethyldihydrolipoyllysine + CO2 (R03425, EC 1.4.4.2). Catalysed by glycine cleavage system P protein (glycine dehydrogenase): CFSAN002069_16890.
Step 2: [Protein]-S8-aminomethyldihydrolipoyllysine + Tetrahydrofolate <=> Dihydrolipoylprotein + 5,10-Methylenetetrahydrofolate + Ammonia (R04125, EC 2.1.2.10). Catalysed by glycine cleavage system T protein (aminomethyltransferase): gcvT (CFSAN002069_16880).
Step 3: Dihydrolipoylprotein <=> Lipoylprotein. Dihydrolipoylprotein + NAD+ <=> Lipoylprotein + NADH + H+ (R03815, EC 1.8.1.4). Catalysed by dihydrolipoyl dehydrogenase: CFSAN002069_08450.
Step 4: From the substrate of step 2: Glycine + Tetrahydrofolate => Ammonia + 5,10-Methylenetetrahydrofolate. Glycine + Tetrahydrofolate + NAD+ <=> 5,10-Methylenetetrahydrofolate + Ammonia + CO2 + NADH + H+ (R01221, EC 1.4.1.27). Catalysed by glycine cleavage system P protein (glycine dehydrogenase): CFSAN002069_16890; dihydrolipoyl dehydrogenase: CFSAN002069_08450; glycine cleavage system T protein (aminomethyltransferase): gcvT; glycine cleavage system H protein: CFSAN002069_16885.

Further reactions:
- 2-Oxoglutarate + Thiamin diphosphate => 3-Carboxy-1-hydroxypropyl-ThPP. 2-Oxoglutarate + Thiamin diphosphate <=> 3-Carboxy-1-hydroxypropyl-ThPP + CO2 (R00621, EC 1.2.4.2). Catalysed by 2-oxoglutarate dehydrogenase E1 component: CFSAN002069_05165.
- 3-Carboxy-1-hydroxypropyl-ThPP + Enzyme N6-(lipoyl)lysine <=> [Dihydrolipoyllysine-residue succinyltransferase] S-succinyldihydrolipoyllysine + Thiamin diphosphate (R03316, EC 1.2.4.2). Catalysed by 2-oxoglutarate dehydrogenase E1 component: CFSAN002069_05165.
- [Dihydrolipoyllysine-residue succinyltransferase] S-glutaryldihydrolipoyllysine => Enzyme N6-(dihydrolipoyl)lysine + Glutaryl-CoA. Glutaryl-CoA + Enzyme N6-(dihydrolipoyl)lysine <=> CoA + [Dihydrolipoyllysine-residue succinyltransferase] S-glutaryldihydrolipoyllysine (R02571, EC 2.3.1.61). Catalysed by 2-oxoglutarate dehydrogenase E2 component (dihydrolipoamide succinyltransferase): CFSAN002069_05160.
- [Dihydrolipoyllysine-residue succinyltransferase] S-succinyldihydrolipoyllysine => Succinyl-CoA + Enzyme N6-(dihydrolipoyl)lysine. Succinyl-CoA + Enzyme N6-(dihydrolipoyl)lysine <=> CoA + [Dihydrolipoyllysine-residue succinyltransferase] S-succinyldihydrolipoyllysine (R02570, EC 2.3.1.61). Catalysed by 2-oxoglutarate dehydrogenase E2 component (dihydrolipoamide succinyltransferase): CFSAN002069_05160.
- (R)-Lipoate => Lipoyl-AMP. ATP + (R)-Lipoate <=> Diphosphate + Lipoyl-AMP (R07770, EC 6.3.1.20). Catalysed by lipoate---protein ligase: lplA (CFSAN002069_09320).
- Octanoic acid => [Lipoyl-carrier protein E2]-N6-octanoyl-L-lysine. ATP + Octanoic acid + Lipoyl-carrier protein E2 <=> [Lipoyl-carrier protein E2]-N6-octanoyl-L-lysine + AMP + Diphosphate (R12429, EC 6.3.1.20). Catalysed by lipoate---protein ligase: lplA.
- (R)-Lipoate => Lipoylprotein. ATP + (R)-Lipoate + Glycine cleavage system H <=> Lipoylprotein + AMP + Diphosphate (R12433, EC 6.3.1.20). Catalysed by lipoate---protein ligase: lplA.
- Dihydrolipoate => Dihydrolipoyl-AMP. ATP + Dihydrolipoate <=> Dihydrolipoyl-AMP + Diphosphate (R12434). Catalysed by lipoate---protein ligase: lplA.
- (R)-Lipoate => Enzyme N6-(lipoyl)lysine. ATP + (R)-Lipoate + Lipoyl-carrier protein E2 <=> Enzyme N6-(lipoyl)lysine + AMP + Diphosphate (R12449, EC 6.3.1.20). Catalysed by lipoate---protein ligase: lplA.

This pathway is Lipoic acid metabolism - Salmonella enterica subsp. enterica serovar Heidelberg CFSAN002069.
KEGG pathway senh00785
Class: Metabolism > Metabolism of cofactors and vitamins

Modules complete in this genome:
- Glycine cleavage system (M00621)
- Pyruvate oxidation, pyruvate => acetyl-CoA (M00307)
- Lipoic acid biosynthesis, plants and bacteria, octanoyl-ACP => dihydrolipoyl-E2/H (M00881)
